Lipopolysaccharide Biosynthesis / Recycling in Pseudoalteromonas rubra
Subsystem of KBase model GCF_001482385.1, a genome-scale metabolic model of Pseudoalteromonas rubra. It holds 10 reactions.
The model file names no subsystems; reactions are grouped by the subsystem or pathway that their identifiers have in BiGG, VMH, KEGG or MetaCyc, so a group may be only a fragment of its pathway.

reaction | equation | compartment | EC | gene rule | PMID
rxn08708_c0: LPS heptose kinase I (LPS core synthesis) | ATP + heptosyl-heptosyl-kdo2-lipidA → ADP + 4 H+ + phospho-heptosyl-heptosyl-kdo2-lipidA | cytosol | - | - | -
rxn08712_c0: heptosyltransferase III (LPS core synthesis) | ADP-L-glycero-D-manno-heptose + phospho-heptosyl-heptosyl-kdo2-lipidA → ADP + heptosyl-phospho-heptosyl-heptosyl-kdo2-lipidA | cytosol | - | - | -
rxn08709_c0: LPS heptose kinase II (LPS core synthesis) | ATP + heptosyl-phospho-heptosyl-heptosyl-kdo2-lipidA → ADP + H+ + phospho-heptosyl-phospho-heptosyl-heptosyl-kdo2-lipidA | cytosol | - | - | -
rxn08954_c0: 3-deoxy-D-manno-octulosonic acid transferase III (LPS core biosynthesis) | CMP-KDO + phospho-heptosyl-phospho-heptosyl-heptosyl-kdo2-lipidA → CMP + H+ + kdo-phospho-heptosyl-phospho-heptosyl-heptosyl-kdo2-lipidA | cytosol | - | - | -
rxn09225_c0: rhamnosyltransferase I (LPS core biosynthesis) | 4 H+ + dTDP-rhamnose + kdo-phospho-heptosyl-phospho-heptosyl-heptosyl-kdo2-lipidA → dTDP + inner core oligosaccharide lipid A | cytosol | - | - | -
rxn08618_c0: glucosyltransferase I (LPS core synthesis) | UDP-glucose + inner core oligosaccharide lipid A → UDP + 4 H+ + glucosyl-inner core oligosaccharide lipid A | cytosol | - | - | -
rxn08583_c0: galactosyltransferase I (LPS core synthesis) | UDP-glucose + glucosyl-inner core oligosaccharide lipid A → UDP + galactosyl-glucosyl-inner core oligosaccharide lipid A | cytosol | - | - | -
rxn08619_c0: glucosyltransferase II (LPS core synthesis) | UDP-glucose + galactosyl-glucosyl-inner core oligosaccharide lipid A → UDP + glucosyl-galactosyl-glucosyl-inner core oligosaccharide lipid A | cytosol | - | - | -
rxn08620_c0: glucosyltransferase III (LPS core synthesis) | UDP-glucose + glucosyl-galactosyl-glucosyl-inner core oligosaccharide lipid A → UDP + glucosyl-glucosyl-galactosyl-glucosyl-inner core oligosaccharide lipid A | cytosol | - | - | -
rxn08713_c0: heptosyltransferase IV (LPS core synthesis) | ADP-L-glycero-D-manno-heptose + glucosyl-glucosyl-galactosyl-glucosyl-inner core oligosaccharide lipid A → ADP + core oligosaccharide lipid A | cytosol | - | - | -